A KEGG organism pathway
Organism: Lysinibacillus sp. BS3 (Prokaryotes > Bacteria > Bacilli > Lysinibacillus)
Genes are placed on KEGG's reference pathway by orthology. The organism may not use every step.
Only part of this genome's gene assignments is listed here.

Reactions
  (R)-Methylmalonyl-CoA <=> Succinyl-CoA (R00833, EC 5.4.99.2). Catalysed by methylmalonyl-CoA mutase: scpA (AAJG31_22870).
  Glycine => Ammonia. Glycine + Tetrahydrofolate + NAD+ <=> 5,10-Methylenetetrahydrofolate + Ammonia + CO2 + NADH + H+ (R01221, EC 1.4.1.27). Catalysed by dihydrolipoyl dehydrogenase: lpdA (AAJG31_09315); glycine cleavage system T protein (aminomethyltransferase): gcvT (AAJG31_22440); glycine cleavage system H protein: gcvH (AAJG31_18310).
  Isocitrate => Glyoxylate. Isocitrate <=> Succinate + Glyoxylate (R00479, EC 4.1.3.1). Catalysed by isocitrate/methylisocitrate lyase: aceA (AAJG31_12835).

Name of this pathway: Glyoxylate and dicarboxylate metabolism - Lysinibacillus sp. BS3
KEGG pathway lyi00630
Class: Metabolism > Carbohydrate metabolism
